filtered-Reactions.tbl (DriesClose/Validation-PaRMMoSaHN): xyloglucan degradation II (exoglucanase)
Organism: an organism or community that the file does not name
14 reactions and 1 gene.

1. glycosyl hydrolase family 35 protein (rxn01228_c0), EC 3.2.1.23
   H2O + Lactose-6-phosphate → Phosphate + LACT  (cytosol)
   Genes: EGBHEG_19850

2. Lactose galactohydrolase (rxn00816_c0), EC 3.2.1.108
   H2O + LACT → D-Glucose + Galactose  (cytosol)
   Genes: EGBHEG_19850

3. Lactose galactohydrolase (rxn15230_c0), EC 3.2.1.108
   H2O + LACT → Galactose + ALPHA-D-GLUCOSE  (cytosol)
   Genes: EGBHEG_19850

4. beta-D-Galactosyl-1,4-beta-D-glucosylceramide galactohydrolase (rxn02409_c0), EC 3.2.1.23
   H2O + LacCer → beta D-Galactose + Glucocerebroside  (cytosol)
   Genes: EGBHEG_19850

5. 3-Ketolactose galactohydrolase (rxn03273_c0), EC 3.2.1.23
   H2O + 3-Ketolactose → beta-D-Glucose + 3-Keto-beta-D-galactose  (cytosol)
   Genes: EGBHEG_19850

6. Gal-beta1->3GalNAc-beta1->4Gal-beta1->4Glc-beta1->1'Cer galactohydrolase (rxn03462_c0), EC 3.2.1.23
   H2O + GA1 → Galactose + GA2  (cytosol)
   Genes: EGBHEG_19850

7. glycosyl hydrolase family 35 protein (rxn06751_c0), EC 3.2.1.23
   H2O + GM1 ⇌ Galactose + GM2  (cytosol)
   Genes: EGBHEG_19850

8. beta-D-Galactosyl-1,4-beta-D-glucosylceramide galactohydrolase (rxn11567_c0), EC 3.2.1.23
   H2O + LacCer → Galactose + Glucocerebroside  (cytosol)
   Genes: EGBHEG_19850

9. D-Galactosyl-N-acetyl-D-galactosaminyl-(N-acetylneuraminyl)-D- galactosyl-D-glucosylceramide galactohydrolase (rxn11612_c0), EC 3.2.1.23
   H2O + GM1 → Galactose + GM2  (cytosol)
   Genes: EGBHEG_19850

10. R06099 (rxn15402_c0), EC 3.2.1.23
   H2O + LacCer → Glucocerebroside + alpha-D-Galactose  (cytosol)
   Genes: EGBHEG_19850

11. D-Galactosyl-N-acetyl-D-galactosaminyl-(N-acetylneuraminyl)-D- galactosyl-D-glucosylceramide galactohydrolase (rxn15483_c0), EC 3.2.1.23
   H2O + GM1 → beta D-Galactose + GM2  (cytosol)
   Genes: EGBHEG_19850

12. D-Galactosyl-N-acetyl-D-galactosaminyl-(N-acetylneuraminyl)-D- galactosyl-D-glucosylceramide galactohydrolase (rxn15484_c0), EC 3.2.1.23
   H2O + GM1 → GM2 + alpha-D-Galactose  (cytosol)
   Genes: EGBHEG_19850

13. Gal-beta1->3GalNAc-beta1->4Gal-beta1->4Glc-beta1->1'Cer galactohydrolase (rxn15513_c0), EC 3.2.1.23
   H2O + GA1 → beta D-Galactose + GA2  (cytosol)
   Genes: EGBHEG_19850

14. Gal-beta1->3GalNAc-beta1->4Gal-beta1->4Glc-beta1->1'Cer galactohydrolase (rxn15514_c0), EC 3.2.1.23
   H2O + GA1 → GA2 + alpha-D-Galactose  (cytosol)
   Genes: EGBHEG_19850